BiGGr 562_16372: Methionine Metabolism
Organism: Escherichia coli (genome 562.16372)
14 reactions and 9 genes.
The model file names no subsystems; reactions are grouped by the subsystem or pathway that their identifiers have in BiGG, VMH, KEGG or MetaCyc, so a group may be only a fragment of its pathway.

1. homoserine O-succinyltransferase, EC 2.3.1.46
   L-homoserine + succinyl-CoA(5-) -> coenzyme A(4-) + O-succinyl-L-homoserinate(1-)  (cytosol)
   Genes: GLMKKJFH_03940

2. L-amino acid N-acyltransferase
   acetyl-CoA(4-) + L-methionine <-> N-acetyl-L-methionine(1-) + coenzyme A(4-) + hydron  (cytosol)
   Genes: GLMKKJFH_01417

3. O-succinylhomoserine lyase (L-cysteine), EC 2.5.1.48
   L-cysteine zwitterion + O-succinyl-L-homoserinate(1-) -> L-cystathionine + hydron + succinate(2-)  (cytosol)
   Genes: GLMKKJFH_03867

4. cystathionine b-lyase, EC 4.4.1.8
   L-cystathionine + H2O -> L-homocysteine zwitterion + ammonium + pyruvate  (cytosol)
   Genes: GLMKKJFH_02894 or GLMKKJFH_01586

5. homocysteine S-methyltransferase, EC 2.1.1, 2.1.1.10
   (S)-S-adenosyl-L-methionine + L-homocysteine zwitterion -> S-adenosyl-L-homocysteine zwitterion + hydron + L-methionine  (cytosol)
   Genes: GAP

6. S-adenosylhomocysteine nucleosidase, EC 3.2.2.9
   S-adenosyl-L-homocysteine zwitterion + H2O -> adenine + S-(5-deoxy-D-ribos-5-yl)-L-homocysteine  (cytosol)
   Genes: GLMKKJFH_00156

7. S-ribosylhomocysteine cleavage enzyme, EC 4.4.1.21
   S-(5-deoxy-D-ribos-5-yl)-L-homocysteine -> (S)-4,5-dihydroxypentane-2,3-dione + L-homocysteine zwitterion  (cytosol)
   Genes: GLMKKJFH_02542

8. 4,5-dihydroxy-2,3-pentanedione cyclization (spontaneous)
   (S)-4,5-dihydroxypentane-2,3-dione -> (2R,4S)-2-methyl-2,4-dihydroxydihydrofuran-3-one  (cytosol)
   Genes: none (spontaneous)

9. (2R,4S)-2-methyl-2,3,3,4-tetrahydroxytetrahydrofuran synthesis (spontaneous)
   H2O + (2R,4S)-2-methyl-2,4-dihydroxydihydrofuran-3-one -> (2R,4S)-2-methyltetrahydrofuran-2,3,3,4-tetrol  (cytosol)
   Genes: none (spontaneous)

10. autoinducer-2 kinase
   ATP(4-) + (S)-4,5-dihydroxypentane-2,3-dione -> ADP(3-) + (2S)-2-hydroxy-3,4-diketopentyl phosphate(2-) + hydron  (cytosol)
   Genes: GAP

11. Homocysteine Methyltransferase, EC 2.1.1.10
   L-homocysteine zwitterion + S-methyl-L-methionine -> hydron + 2 L-methionine  (cytosol)
   Genes: GAP

12. methionine adenosyltransferase, EC 2.5.1.6
   ATP(4-) + H2O + L-methionine -> (S)-S-adenosyl-L-methionine + phosphate + diphosphate(3-)  (cytosol)
   Genes: GLMKKJFH_02797

13. methionine oxidation (spontaneous)
   hydrogen peroxide + L-methionine -> H2O + L-methionine (S)-S-oxide  (cytosol)
   Genes: none (spontaneous)

14. methionine oxidation 2 (spontaneous)
   hydrogen peroxide + L-methionine -> H2O + L-methionine (R)-S-oxide  (cytosol)
   Genes: none (spontaneous)

Genes: GLMKKJFH_03940, GLMKKJFH_02542, GLMKKJFH_02797, GLMKKJFH_00156, GLMKKJFH_02894, GLMKKJFH_01586, GLMKKJFH_03867, GLMKKJFH_01417, GAP